CAG-269_sp904384245 (ParkinsonLab/Chicken_microbiome): (5Z)-dodecenoate biosynthesis I
Organism: an organism or community that the file does not name
45 reactions and 5 genes.

reaction | equation | compartment | EC | gene rule | PMID
Dodecanoyl-[acyl-carrier protein]:malonyl-CoA C-acyltransferase(decarboxylating, oxoacyl- and enoyl-reducing) | H+ + NADH + (2E)-Dodecenoyl-[acp] => NAD + Dodecanoyl-ACP | cytosol | 1.3.1.9 | k141_244_6061_6792 or k141_342_10596_9121 or k141_147_5747_4971 | -
dodecanoyl-[acyl-carrier-protein]:malonyl-[acyl-carrier-protein] C-acyltransferase (decarboxylating) | H+ + Dodecanoyl-ACP + Malonyl-acyl-carrierprotein- => CO2 + 3-oxotetradecanoyl-acp + ACP | cytosol | 2.3.1.179, 2.3.1.41 | k141_244_6061_6792 or k141_342_10596_9121 or k141_244_6920_8146 or k141_244_4059_4934 | -
(3R)-3-Hydroxybutanoyl-[acyl-carrier-protein] hydro-lyase | (R)-3-Hydroxybutanoyl-[acyl-carrier protein] => H2O + But-2-enoyl-[acyl-carrier protein] | cytosol | 4.2.1.59, 4.2.1.58, 4.2.1.60, 4.2.1.61 | - | -
Butyryl-[acyl-carrier protein]:malonyl-CoA C-acyltransferase(decarboxylating, oxoacyl- and enoyl-reducing) | H+ + NADH + But-2-enoyl-[acyl-carrier protein] => NAD + Butyryl-ACP | cytosol | 1.3.1.9 | k141_244_6061_6792 or k141_342_10596_9121 or k141_147_5747_4971 | -
butyryl-[acyl-carrier protein]:malonyl-[acyl-carrier-protein] C-acyltransferase (decarboxylating) | H+ + Butyryl-ACP + Malonyl-acyl-carrierprotein- => CO2 + 3-Oxohexanoyl-[acp] + ACP | cytosol | 2.3.1.179, 2.3.1.41 | k141_244_6061_6792 or k141_342_10596_9121 or k141_244_6920_8146 or k141_244_4059_4934 | -
3-hydroxyacyl-[acyl-carrier-protein] dehydratase (n-C4:0) | (R)-3-Hydroxyacyl-[acyl-carrier protein] <=> H2O + But-2-enoyl-[acyl-carrier protein] | cytosol | 4.2.1.59, 4.2.1.58, 4.2.1.60, 4.2.1.61 | - | -
(3R)-3-Hydroxybutanoyl-[acyl-carrier-protein] hydro-lyase | D-3-Hydroxyhexanoyl-[acp] <=> H2O + (2E)-Hexenoyl-[acp] | cytosol | 2.3.1.85, 2.3.1.86 | k141_244_6061_6792 or k141_342_10596_9121 | -
Hexanoyl-[acyl-carrier protein]:malonyl-CoA C-acyltransferase(decarboxylating, oxoacyl- and enoyl-reducing) | H+ + NADH + (2E)-Hexenoyl-[acp] => NAD + Hexanoyl-ACP | cytosol | 1.3.1.9 | k141_244_6061_6792 or k141_342_10596_9121 or k141_147_5747_4971 | -
hexanoyl-[acyl-carrier protein]:malonyl-[acyl-carrier-protein] C-acyltransferase (decarboxylating) | H+ + Hexanoyl-ACP + Malonyl-acyl-carrierprotein- => CO2 + 3-oxooctanoyl-acp + ACP | cytosol | 2.3.1.179, 2.3.1.41 | k141_244_6061_6792 or k141_342_10596_9121 or k141_244_6920_8146 or k141_244_4059_4934 | -
(3R)-3-Hydroxypalmitoyl-[acyl-carrier-protein] hydro-lyase | R-3-hydroxypalmitoyl-acyl-carrierprotein- <=> H2O + (2E)-Hexadecenoyl-[acp] | cytosol | 2.3.1.85, 2.3.1.86 | k141_244_6061_6792 or k141_342_10596_9121 | -
Hexadecanoyl-[acyl-carrier protein]:malonyl-CoA C-acyltransferase(decarboxylating, oxoacyl- and enoyl-reducing) | H+ + NADH + (2E)-Hexadecenoyl-[acp] => NAD + hexadecanoyl-acp | cytosol | 1.3.1.9 | k141_244_6061_6792 or k141_342_10596_9121 or k141_147_5747_4971 | -
trans hexadecenoyl-[acp] reductase | H+ + NADH + (2E)-Hexadecenoyl-[acp] => NAD + Palmitoyl-ACP | cytosol | 1.3.1.9 | k141_147_5747_4971 | -
3-oxoacyl-[acyl-carrier-protein] synthase (n-C18:0) | H+ + Malonyl-acyl-carrierprotein- + Palmitoyl-ACP => CO2 + ACP + 3-Oxooctadecanoyl-[acyl-carrier protein] | cytosol | 2.3.1.179, 2.3.1.41 | k141_244_6920_8146 | -
(3R)-3-Hydroxybutanoyl-[acyl-carrier-protein] hydro-lyase | (R)-3-Hydroxydecanoyl-[acyl-carrier protein] <=> H2O + (2E)-Decenoyl-[acp] | cytosol | 2.3.1.85, 2.3.1.86 | k141_244_6061_6792 or k141_342_10596_9121 | -
Decanoyl-[acyl-carrier protein]:malonyl-CoA C-acyltransferase(decarboxylating, oxoacyl- and enoyl-reducing) | H+ + NADH + (2E)-Decenoyl-[acp] => NAD + Decanoyl-ACP | cytosol | 1.3.1.9 | k141_244_6061_6792 or k141_342_10596_9121 or k141_147_5747_4971 | -
Decanoyl-[acyl-carrier protein]:malonyl-[acyl-carrier-protein] C-acyltransferase (decarboxylating) | H+ + Decanoyl-ACP + Malonyl-acyl-carrierprotein- => CO2 + 3-oxododecanoyl-acp + ACP | cytosol | 2.3.1.179, 2.3.1.41 | k141_244_6061_6792 or k141_342_10596_9121 or k141_244_6920_8146 or k141_244_4059_4934 | -
(3R)-3-Hydroxybutanoyl-[acyl-carrier-protein] hydro-lyase | (R)-3-Hydroxyoctanoyl-[acyl-carrier protein] => H2O + (2E)-Octenoyl-[acp] | cytosol | 2.3.1.85, 2.3.1.86 | k141_244_6061_6792 or k141_342_10596_9121 | -
Octanoyl-[acyl-carrier protein]:malonyl-CoA C-acyltransferase(decarboxylating, oxoacyl- and enoyl-reducing) | H+ + NADH + (2E)-Octenoyl-[acp] => NAD + Octanoyl-ACP | cytosol | 1.3.1.9 | k141_244_6061_6792 or k141_342_10596_9121 or k141_147_5747_4971 | -
Octanoyl-[acyl-carrier protein]:malonyl-[acyl-carrier-protein] C-acyltransferase (decarboxylating) | H+ + Octanoyl-ACP + Malonyl-acyl-carrierprotein- => CO2 + 3-oxodecanoyl-acp + ACP | cytosol | 2.3.1.179, 2.3.1.41 | k141_244_6061_6792 or k141_342_10596_9121 or k141_244_6920_8146 or k141_244_4059_4934 | -
(3R)-3-Hydroxypalmitoyl-[acyl-carrier-protein] hydro-lyase | HMA <=> H2O + (2E)-Tetradecenoyl-[acp] | cytosol | 2.3.1.85, 2.3.1.86 | k141_244_6061_6792 or k141_342_10596_9121 | -
Tetradecanoyl-[acyl-carrier protein]:malonyl-CoA C-acyltransferase(decarboxylating, oxoacyl- and enoyl-reducing) | H+ + NADH + (2E)-Tetradecenoyl-[acp] => NAD + Myristoyl-ACP | cytosol | 1.3.1.9 | k141_244_6061_6792 or k141_342_10596_9121 or k141_147_5747_4971 | -
Tetradecanoyl-[acyl-carrier protein]:malonyl-[acyl-carrier-protein] C-acyltransferase (decarboxylating) | H+ + Myristoyl-ACP + Malonyl-acyl-carrierprotein- => CO2 + 3-oxohexadecanoyl-acp + ACP | cytosol | 2.3.1.179, 2.3.1.41 | k141_244_6061_6792 or k141_342_10596_9121 or k141_244_6920_8146 or k141_244_4059_4934 | -
acyl-[acyl-carrier-protein]:NAD+ oxidoreductase | H+ + NADH + trans-2,3-Dehydroacyl-[acyl-carrier protein] => NAD + Acyl-[acyl-carrier protein] | cytosol | 1.3.1.9 | k141_147_5747_4971 | -
(3R)-3-Hydroxypalmitoyl-[acyl-carrier protein] hydro-lyase | R-3-hydroxypalmitoyl-acyl-carrierprotein- <=> H2O + 2-Hexadecenoyl-[acyl-carrier protein] | cytosol | 4.2.1.59, 4.2.1.58, 4.2.1.60, 4.2.1.61 | - | -
rxn07579 | H+ + NADH + (2E)-Octadecenoyl-[acp] => NAD + Stearoyl-[acyl-carrier protein] | cytosol | 1.3.1.9 | k141_147_5747_4971 | -
3-hydroxyacyl-[acyl-carrier-protein] dehydratase (n-C12:1) | (R)-3-hydroxy-cis-dodec-5-enoyl-[acyl-carrier protein] => H2O + trans-3-cis-5-dodecenoyl-[acyl-carrier protein] | cytosol | 4.2.1.59, 4.2.1.58, 4.2.1.60, 4.2.1.61 | - | -
enoyl-[acyl-carrier-protein] reductase (NADH) (n-C12:1) | H+ + NADH + trans-3-cis-5-dodecenoyl-[acyl-carrier protein] <=> NAD + cis-dodec-5-enoyl-[acyl-carrier protein] | cytosol | 1.3.1.9 | k141_147_5747_4971 | -
3-oxoacyl-[acyl-carrier-protein] synthase (n-C14:1) | H+ + Malonyl-acyl-carrierprotein- + cis-dodec-5-enoyl-[acyl-carrier protein] => CO2 + ACP + 3-oxo-cis-myristol-7-eoyl-[acyl-carrier protein] | cytosol | 2.3.1.179, 2.3.1.41 | k141_244_6920_8146 | -
3-hydroxyacyl-[acyl-carrier-protein] dehydratase (n-C14:1) | (R)-3-hydroxy-cis-myristol-7-eoyl-[acyl-carrier protein] => H2O + trans-3-cis-7-myristoleoyl-[acyl-carrier protein] | cytosol | 4.2.1.59, 4.2.1.58, 4.2.1.60, 4.2.1.61 | - | -
enoyl-[acyl-carrier-protein] reductase (NADH) (n-C14:1) | H+ + NADH + trans-3-cis-7-myristoleoyl-[acyl-carrier protein] <=> NAD + Tetradecenoyl-ACP | cytosol | 1.3.1.9 | k141_147_5747_4971 | -
3-oxoacyl-[acyl-carrier-protein] synthase (n-C16:1) | H+ + Malonyl-acyl-carrierprotein- + Tetradecenoyl-ACP => CO2 + ACP + 3-oxo-cis-palm-9-eoyl-[acyl-carrier protein] | cytosol | 2.3.1.179, 2.3.1.41 | k141_244_6920_8146 | -
3-hydroxyacyl-[acyl-carrier-protein] dehydratase (n-C16:1) | (R)-3-hydroxy-cis-palm-9-eoyl-[acyl-carrier protein] => H2O + trans-3-cis-9-palmitoleoyl-[acyl-carrier protein] | cytosol | 4.2.1.59, 4.2.1.58, 4.2.1.60, 4.2.1.61 | - | -
enoyl-[acyl-carrier-protein] reductase (NADH) (n-C16:1) | H+ + NADH + trans-3-cis-9-palmitoleoyl-[acyl-carrier protein] <=> NAD + Hexadecenoyl-ACP | cytosol | 1.3.1.9 | k141_147_5747_4971 | -
3-oxoacyl-[acyl-carrier-protein] synthase (n-C18:1) | H+ + Malonyl-acyl-carrierprotein- + Hexadecenoyl-ACP => CO2 + ACP + 3-oxo-cis-vacc-11-enoyl-[acyl-carrier protein] | cytosol | 2.3.1.179, 2.3.1.41 | k141_244_6920_8146 | -
3-hydroxyacyl-[acyl-carrier-protein] dehydratase (n-C18:0) | R-3-Hydroxyoctadecanoyl-acyl-carrierprotein- => H2O + trans-octadec-2-enoyl-[acyl-carrier protein] | cytosol | 4.2.1.59, 4.2.1.58, 4.2.1.60, 4.2.1.61 | - | -
3-hydroxyacyl-[acyl-carrier-protein] dehydratase (n-C18:1) | (R)-3-hydroxy-cis-vacc-11-enoyl-[acyl-carrier protein] => H2O + trans-3-cis-11-vacceoyl-[acyl-carrier protein] | cytosol | 4.2.1.59, 4.2.1.58, 4.2.1.60, 4.2.1.61 | - | -
enoyl-[acyl-carrier-protein] reductase (NADH) (n-C18:1) | H+ + NADH + trans-3-cis-11-vacceoyl-[acyl-carrier protein] <=> NAD + Octadecenoyl-ACP | cytosol | 1.3.1.9 | k141_147_5747_4971 | -
3-oxoacyl-[acyl-carrier-protein] synthase (n-C12:1) | H+ + Malonyl-acyl-carrierprotein- + cis-dec-3-enoyl-[acyl-carrier protein] => CO2 + ACP + 3-oxo-cis-dodec-5-enoyl-[acyl-carrier protein] | cytosol | 2.3.1.179, 2.3.1.41 | k141_244_6920_8146 | -
b-ketoacyl synthetase (Iso-C14:0) | 12 H+ + 8 NADPH + 4 Malonyl-acyl-carrierprotein- + Iso-C6:0 ACP => 4 H2O + 4 CO2 + 8 NADP + 4 ACP + Iso-C14:0 ACP | cytosol | 2.3.1.179, 2.3.1.41 | k141_244_6920_8146 | -
b-ketoacyl synthetase (Iso-C15:0) | 12 H+ + 8 NADPH + 4 Malonyl-acyl-carrierprotein- + Iso-C7:0 ACP => 4 H2O + 4 CO2 + 8 NADP + 4 ACP + iso-C15:0 ACP | cytosol | 2.3.1.179, 2.3.1.41 | k141_244_6920_8146 | -
b-ketoacyl synthetase (C15:0) | 15 H+ + 10 NADPH + 5 Malonyl-acyl-carrierprotein- + Fatty Acid (n-C5:0 ACP) => 5 H2O + 5 CO2 + 10 NADP + 5 ACP + pentadecanoyl-ACP (n-C15:0ACP) | cytosol | 2.3.1.179, 2.3.1.41 | k141_244_6920_8146 | -
b-ketoacyl synthetase (Iso-C16:0) | 15 H+ + 10 NADPH + 5 Malonyl-acyl-carrierprotein- + Iso-C6:0 ACP => 5 H2O + 5 CO2 + 10 NADP + 5 ACP + Iso-C16:0 ACP | cytosol | 2.3.1.179, 2.3.1.41 | k141_244_6920_8146 | -
b-ketoacyl synthetase (C17:0) | 18 H+ + 12 NADPH + 6 Malonyl-acyl-carrierprotein- + Fatty Acid (n-C5:0 ACP) => 6 H2O + 6 CO2 + 12 NADP + 6 ACP + heptadecanoyl-ACP (n-C17:0ACP) | cytosol | 2.3.1.179, 2.3.1.41 | k141_244_6920_8146 | -
MALONYL-ACPDECARBOX-RXN | H+ + Malonyl-acyl-carrierprotein- => CO2 + Acetyl-ACP | cytosol | 2.3.1.179, 2.3.1.41 | k141_244_6920_8146 | -
Acyl-[acyl-carrier-protein]:malonyl-[acyl-carrier-protein] C-acyltransferase (decarboxylating) | H+ + Malonyl-acyl-carrierprotein- + Acetyl-ACP => CO2 + Acetoacetyl-ACP + ACP | cytosol | 2.3.1.179, 2.3.1.41 | k141_244_6061_6792 or k141_342_10596_9121 or k141_244_6920_8146 or k141_244_4059_4934 | -